AGORA2 Pseudomonas aeruginosa LESB58: Cholesterol metabolism
Organism: Pseudomonas aeruginosa LESB58
4 reactions and 4 genes.
Reactions are grouped by the subsystem they have in other AGORA2 strains.

- Dimethylallyl diphosphate + Isopentenyl diphosphate → Geranyl diphosphate + Diphosphate in the cytoplasm. Dimethylallyltranstransferase (EC 2.5.1.1), encoded by unknown genes and PLES_RS04885 and unknown gene. Rhea 22411; KEGG R01658; MetaNetX MNXR97512.
- Geranyl diphosphate + Isopentenyl diphosphate → Farnesyl diphosphate + Diphosphate in the cytoplasm. Geranyltranstransferase (EC 2.5.1.10), encoded by (unknown gene and PLES_RS04885 and unknown genes or PLES_RS04885. Rhea 19364; KEGG R02003; MetaNetX MNXR99634.
- Farnesyl diphosphate + Isopentenyl diphosphate → Diphosphate + trans,trans,cis-Geranylgeranyl diphosphate in the cytoplasm. Farnesyltranstransferase (Trans, Trans, Cis-Geranylgeranyl Diphosphate-Generating) (EC 2.5.1.-), encoded by PLES_RS07180. MetaNetX MNXR99666.
- lanosterol → (S)-2,3-epoxysqualene in the cytoplasm. (S)-2,3-epoxysqualene synthase (EC 5.4.99.7), encoded by PLES_RS14505 or WP_012614092.1. MetaNetX MNXR3256.